Path2Models BMID000000141520: Valine, leucine and isoleucine biosynthesis
Organism: Moraxella catarrhalis (strain RH4)
24 reactions and 23 genes.
The model assigns no subsystems; reactions are grouped by the KEGG pathway of their KEGG reaction, so a group may be only a fragment of its pathway. Arrows are two-way because the pipeline did not curate directions.

reaction | equation | compartment | EC | gene rule | PMID
R03898 | H2O + citraconate(2-) <=> D-erythro-3-methylmalate(2-) | intracellular | 4.2.1.35 | MCR_1024 or MCR_1025 | -
(2R,3S)-3-methylmalate:NAD+ oxidoreductase | NADH(2-) + CO(2) + 2-oxobutanoate <=> D-erythro-3-methylmalate(2-) + NAD(+) | intracellular | 1.1.1.85, 1.1.1.n5 | MCR_1022 | -
3-Isopropylmalate:NAD+ oxidoreductase | H(+) + NADH(2-) + (2S)-2-isopropyl-3-oxosuccinate(2-) <=> NAD(+) + (2R,3S)-3-isopropylmalate(2-) | intracellular | 1.1.1.85 | MCR_1022 or MetaCyc_GHBK_1046_MONOMER | -
3-Isopropylmalate hydro-lyase | (2R,3S)-3-isopropylmalate(2-) <=> 2-isopropylmaleate(2-) + H2O | intracellular | 4.2.1.33 | MCR_1024 or MCR_1025 or MetaCyc_GHBK_1048_MONOMER or MetaCyc_GHBK_1049_MONOMER | -
2-Isopropylmalate hydro-lyase | (2S)-2-isopropylmalate(2-) <=> 2-isopropylmaleate(2-) + H2O | intracellular | 4.2.1.33 | MCR_1024 or MCR_1025 or MetaCyc_GHBK_1048_MONOMER or MetaCyc_GHBK_1049_MONOMER | -
L-leucine:NAD+ oxidoreductase (deaminating) | H(+) + NADH(2-) + NH4(+) + 4-methyl-2-oxopentanoate <=> L-leucine zwitterion + H2O + NAD(+) | intracellular | 1.4.1.9 | MCR_1137 | -
L-Leucine:2-oxoglutarate aminotransferase | 4-methyl-2-oxopentanoate + L-glutamate <=> L-leucine zwitterion + 2-oxoglutarate | intracellular | 2.6.1.42, 2.6.1.6, 2.6.1.67 | MCR_1137 or MetaCyc_GHBK_1164_MONOMER or MetaCyc_GHBK_1646_MONOMER | -
L-Valine:2-oxoglutarate aminotransferase | 3-methyl-2-oxobutanoate + L-glutamate <=> L-valine zwitterion + 2-oxoglutarate | intracellular | 2.6.1.42, 2.6.1.6 | MCR_1137 or MCR_0012 or MCR_1128 or MetaCyc_GHBK_1164_MONOMER or MetaCyc_GHBK_1646_MONOMER | -
L-Isoleucine:2-oxoglutarate aminotransferase | 2-oxoglutarate + L-isoleucine zwitterion <=> (S)-3-methyl-2-oxovalerate + L-glutamate | intracellular | 2.6.1.42, 2.6.1.67 | MCR_1137 or MetaCyc_GHBK_1164_MONOMER or MetaCyc_GHBK_1646_MONOMER | -
(R)-2,3-Dihydroxy-3-methylpentanoate hydro-lyase | H2O + (S)-3-methyl-2-oxovalerate <=> (2R,3R)-2,3-dihydroxy-3-methylpentanoate | intracellular | 4.2.1.9 | MCR_0466 or MetaCyc_GHBK_482_MONOMER | -
(R)-2,3-Dihydroxy-3-methylpentanoate:NADP+ oxidoreductase (isomerizing) | H(+) + (R)-3-hydroxy-3-methyl-2-oxopentanoate + NADPH <=> (2R,3R)-2,3-dihydroxy-3-methylpentanoate + NADP(+) | intracellular | 1.1.1.86 | MCR_1546 | -
(R)-2,3-Dihydroxy-3-methylbutanoate:NADP+ oxidoreductase (isomerizing) | H(+) + 3-hydroxy-3-methyl-2-oxobutanoate + NADPH <=> NADP(+) + 2,3-dihydroxy-3-methylbutanoate | intracellular | 1.1.1.86 | MCR_1546 | -
2,3-Dihydroxy-3-methylbutanoate hydro-lyase | 2,3-dihydroxy-3-methylbutanoate <=> H2O + 3-methyl-2-oxobutanoate | intracellular | 4.2.1.9 | MCR_0466 or MetaCyc_GHBK_482_MONOMER | -
acetyl-CoA:3-methyl-2-oxobutanoate C-acetyltransferase (thioester-hydrolysing, carboxymethyl-forming) | H2O + acetyl-CoA(4-) + 3-methyl-2-oxobutanoate <=> H(+) + CoA + (2S)-2-isopropylmalate(2-) | intracellular | 2.3.3.13, 4.1.3.12 | MCR_1200 or MetaCyc_GHBK_1227_MONOMER | -
L-Valine:pyruvate aminotransferase | 3-methyl-2-oxobutanoate + L-alanine zwitterion <=> L-valine zwitterion + pyruvate | intracellular | 2.6.1.66 | MCR_0012 or MCR_1128 or MCR_1137 or MetaCyc_GHBK_14_MONOMER | -
pyruvate:2-oxobutanoate acetaldehydetransferase (decarboxylating) | H(+) + 2-oxobutanoate + pyruvate <=> (S)-2-hydroxy-2-ethyl-3-oxobutanoate + CO(2) | intracellular | 2.2.1.6, 4.1.3.18 | MCR_1547 or MCR_1548 or MetaCyc_GHBK_1589_MONOMER or MetaCyc_GHBK_1590_MONOMER | -
(S)-2-Aceto-2-hydroxybutanoate:NADP+ oxidoreductase (isomerizing) | (S)-2-hydroxy-2-ethyl-3-oxobutanoate <=> (R)-3-hydroxy-3-methyl-2-oxopentanoate | intracellular | 1.1.1.86, 5.4.99.3 | MCR_1546 | -
pyruvate:pyruvate acetaldehydetransferase (decarboxylating) | H(+) + 2 pyruvate <=> CO(2) + 2-acetyllactate | intracellular | 2.2.1.6, 4.1.3.18 | MCR_1547 or MCR_1548 or MetaCyc_GHBK_1589_MONOMER or MetaCyc_GHBK_1590_MONOMER | -
2-Acetolactate methylmutase | 3-hydroxy-3-methyl-2-oxobutanoate <=> 2-acetyllactate | intracellular | 1.1.1.86, 5.4.99.3 | MCR_1546 | -
R01652 | H(+) + (2S)-2-isopropyl-3-oxosuccinate(2-) <=> CO(2) + 4-methyl-2-oxopentanoate | intracellular | 1.1.1.85 | MCR_1022 | -
L-Valine:NAD+ oxidoreductase(deaminating) | H(+) + NADH(2-) + NH4(+) + 3-methyl-2-oxobutanoate <=> L-valine zwitterion + H2O + NAD(+) | intracellular | 1.4.1.23, 1.4.1.9 | MCR_0012 or MCR_1128 or MCR_1137 | -
L-Isoleucine:NAD+ oxidoreductase(deaminating) | H2O + L-isoleucine zwitterion + NAD(+) <=> H(+) + NADH(2-) + NH4(+) + (S)-3-methyl-2-oxovalerate | intracellular | 1.4.1.9 | MCR_1137 | -
L-threonine ammonia-lyase (2-oxobutanoate-forming) | NH4(+) + 2-oxobutanoate <=> L-threonine zwitterion | intracellular | 4.3.1.19 | MCR_0732 or MetaCyc_GHBK_753_MONOMER | -
(R)-2-Methylmalate hydro-lyase | H2O + citraconate(2-) <=> D-citramalate(2-) | intracellular | 4.2.1.35 | MCR_1024 or MCR_1025 | -